A KEGG organism pathway
Organism: Amycolatopsis nalaikhensis (Prokaryotes > Bacteria > Actinomycetota > Amycolatopsis)
Genes are placed on KEGG's reference pathway by orthology. The organism may not use every step.
Only part of this genome's gene assignments is listed here. (part 2 of 5)

[Reaction sequence 19]
(4) New starting compound: L-Aspartate <=> beta-Alanine. L-Aspartate <=> beta-Alanine + CO2 (R00489, EC 4.1.1.11, 4.1.1.15). Catalysed by aspartate 1-decarboxylase: QP939_17105; glutamate decarboxylase: QP939_16455.
(5) (R)-Pantoate + beta-Alanine <=> Pantothenate. ATP + (R)-Pantoate + beta-Alanine <=> AMP + Diphosphate + Pantothenate (R02473, EC 6.3.2.1). Catalysed by pantoate--beta-alanine ligase: panC (QP939_17100).

[Reaction sequence 20 (genes listed for only part of it)]
(1) D-Fructose 6-phosphate + D-Glyceraldehyde 3-phosphate <=> D-Erythrose 4-phosphate + D-Xylulose 5-phosphate. Reaction R01067.
(2) D-Erythrose 4-phosphate + D-Fructose 6-phosphate <=> Sedoheptulose 7-phosphate + D-Glyceraldehyde 3-phosphate. Sedoheptulose 7-phosphate + D-Glyceraldehyde 3-phosphate <=> D-Erythrose 4-phosphate + D-Fructose 6-phosphate (R08575, EC 2.2.1.2). Catalysed by transaldolase: tal (QP939_34700), tal (QP939_47155), tal (QP939_48305).
(3) Sedoheptulose 7-phosphate + D-Glyceraldehyde 3-phosphate <=> D-Ribose 5-phosphate + D-Xylulose 5-phosphate. Reaction R01641.
(4) D-Xylulose 5-phosphate <=> D-Ribulose 5-phosphate. D-Ribulose 5-phosphate <=> D-Xylulose 5-phosphate (R01529, EC 5.1.3.1). Catalysed by ribulose-phosphate 3-epimerase: rpe (QP939_48505).
(5) D-Ribulose 5-phosphate <=> D-Ribose 5-phosphate. D-Ribose 5-phosphate <=> D-Ribulose 5-phosphate (R01056, EC 5.3.1.6). Catalysed by ribose 5-phosphate isomerase B: QP939_28135.

[Reaction sequence 21 (genes listed for only part of it)]
(1) Pantothenate <=> D-4'-Phosphopantothenate. ATP + Pantothenate <=> ADP + D-4'-Phosphopantothenate (R03018, EC 2.7.1.33). Catalysed by type I pantothenate kinase: coaA (QP939_12700).
(2) D-4'-Phosphopantothenate <=> (R)-4'-Phosphopantothenoyl-L-cysteine. Reaction R04230 or R04231.
(3) (R)-4'-Phosphopantothenoyl-L-cysteine <=> Pantetheine 4'-phosphate. Reaction R03269.
(4) Pantetheine 4'-phosphate <=> Dephospho-CoA. ATP + Pantetheine 4'-phosphate <=> Diphosphate + Dephospho-CoA (R03035, EC 2.7.7.3). Catalysed by pantetheine-phosphate adenylyltransferase: coaD (QP939_01945).
(5) Dephospho-CoA <=> CoA. ATP + Dephospho-CoA <=> ADP + CoA (R00130, EC 2.7.1.24). Catalysed by dephospho-CoA kinase: coaE (QP939_32115).

[Reaction sequence 22]
(1) Choline <=> Betaine aldehyde. Choline + Acceptor <=> Betaine aldehyde + Reduced acceptor (R01025, EC 1.1.99.1). Catalysed by choline dehydrogenase: betA (QP939_25080).
(2) Betaine aldehyde <=> Betaine. Betaine aldehyde + NAD+ + H2O <=> Betaine + NADH + 2 H+ (R02565, EC 1.2.1.8). Catalysed by betaine-aldehyde dehydrogenase: QP939_42620, QP939_49265. Alternatively: Betaine aldehyde + NADP+ + H2O <=> Betaine + NADPH + 2 H+ (R02566, EC 1.2.1.8). Catalysed by betaine-aldehyde dehydrogenase: QP939_42620, QP939_49265.

[Reaction sequence 23]
(1) Nitrate <=> Nitrite. Nitrite + Acceptor + H2O <=> Nitrate + Reduced acceptor (R00798, EC 1.7.99.-). Catalysed by nitrate reductase / nitrite oxidoreductase, beta subunit: narH (QP939_30460), narH (QP939_34130); assimilatory nitrate reductase catalytic subunit: QP939_06945; nitrate reductase gamma subunit: narI (QP939_30470), narI (QP939_34120). Alternatively: Nitrate + Hydroquinone <=> Nitrite + Quinone + H2O (R09497, EC 1.7.5.1). Catalysed by nitrate reductase / nitrite oxidoreductase, beta subunit: narH; nitrate reductase gamma subunit: narI.
(2) Nitrite <=> Ammonia. Ammonia + 3 NAD+ + 2 H2O <=> Nitrite + 3 NADH + 3 H+ (R00787, EC 1.7.1.15). Catalysed by nitrite reductase (NADH) large subunit: nirB (QP939_06930); nitrite reductase (NADH) small subunit: nirD (QP939_06925).

[Reaction sequence 24 (genes listed for only part of it)]
(1) 3-Methyl-2-oxobutanoic acid + Acetyl-CoA <=> alpha-Isopropylmalate. alpha-Isopropylmalate + CoA <=> Acetyl-CoA + 3-Methyl-2-oxobutanoic acid + H2O (R01213, EC 2.3.3.13). Catalysed by 2-isopropylmalate synthase: leuA (QP939_16360).
(2) alpha-Isopropylmalate => (2R,3S)-3-Isopropylmalate. alpha-Isopropylmalate <=> 2-Isopropylmaleate + H2O (R03968, EC 4.2.1.33). Catalysed by 3-isopropylmalate/(R)-2-methylmalate dehydratase small subunit: leuD (QP939_02245). Then: (2R,3S)-3-Isopropylmalate <=> 2-Isopropylmaleate + H2O (R04001, EC 4.2.1.33). Catalysed by 3-isopropylmalate/(R)-2-methylmalate dehydratase small subunit: leuD.
(3) (2R,3S)-3-Isopropylmalate <=> 4-Methyl-2-oxopentanoate. Reaction R04426 then R01652.

[Reaction sequence 25 (genes listed for only part of it)]
(1) D-Glucose 1-phosphate <=> dTDP-glucose. dTTP + D-Glucose 1-phosphate <=> Diphosphate + dTDP-glucose (R02328, EC 2.7.7.24). Catalysed by glucose-1-phosphate thymidylyltransferase: rfbA (QP939_09505).
(2) dTDP-glucose <=> dTDP-4-oxo-6-deoxy-D-glucose. dTDP-glucose <=> dTDP-4-oxo-6-deoxy-D-glucose + H2O (R06513, EC 4.2.1.46). Catalysed by dTDP-glucose 4,6-dehydratase: rfbB (QP939_07515).
(3) dTDP-4-oxo-6-deoxy-D-glucose <=> dTDP-4-dehydro-beta-L-rhamnose. Reaction R06514.
(4) dTDP-4-dehydro-beta-L-rhamnose <=> dTDP-L-rhamnose. dTDP-L-rhamnose + NADP+ <=> dTDP-4-dehydro-beta-L-rhamnose + NADPH + H+ (R02777, EC 1.1.1.133). Catalysed by dTDP-4-dehydrorhamnose reductase: rfbD (QP939_07510).

[Reaction sequence 26 (genes listed for only part of it)]
(1) L-Ornithine <=> L-Glutamate 5-semialdehyde. L-Ornithine + 2-Oxoglutarate <=> L-Glutamate 5-semialdehyde + L-Glutamate (R00667, EC 2.6.1.13). Catalysed by ornithine--oxo-acid transaminase: rocD (QP939_48955).
(2) L-Glutamate 5-semialdehyde <=> (S)-1-Pyrroline-5-carboxylate. L-Glutamate 5-semialdehyde <=> (S)-1-Pyrroline-5-carboxylate + H2O (R03314). Non-enzymatic.
(3) (S)-1-Pyrroline-5-carboxylate <=> L-Proline. L-Proline + NAD+ <=> (S)-1-Pyrroline-5-carboxylate + NADH + H+ (R01248, EC 1.5.1.2). Catalysed by pyrroline-5-carboxylate reductase: proC (QP939_10090). Alternatively: L-Proline + NADP+ <=> (S)-1-Pyrroline-5-carboxylate + NADPH + H+ (R01251, EC 1.5.1.2). Catalysed by pyrroline-5-carboxylate reductase: proC.
(4) L-Proline <=> (S)-1-Pyrroline-5-carboxylate. Reaction R01253.

[Reaction sequence 27 (genes listed for only part of it)]
(1) Ammonia <=> L-Glutamine. Reaction R00253.
(2) L-Glutamine <=> Carbamoyl phosphate. 2 ATP + L-Glutamine + HCO3- + H2O <=> 2 ADP + Orthophosphate + L-Glutamate + Carbamoyl phosphate (R00575, EC 6.3.5.5). Catalysed by carbamoyl-phosphate synthase large subunit: carB (QP939_48610); carbamoyl-phosphate synthase small subunit: carA (QP939_48615).
(3) Carbamoyl phosphate <=> L-Citrulline. Carbamoyl phosphate + L-Ornithine <=> Orthophosphate + L-Citrulline (R01398, EC 2.1.3.3). Catalysed by ornithine carbamoyltransferase: argF (QP939_32575).
(4) L-Citrulline <=> N-(L-Arginino)succinate. ATP + L-Citrulline + L-Aspartate <=> AMP + Diphosphate + N-(L-Arginino)succinate (R01954, EC 6.3.4.5). Catalysed by argininosuccinate synthase: argG (QP939_41670).
(5) N-(L-Arginino)succinate <=> L-Arginine. Reaction R01086.
(6) L-Arginine <=> CO2 + Ammonia. Reaction R13308.

[Reaction sequence 28 (genes listed for only part of it)]
(1) Sulfate <=> Adenylyl sulfate. ATP + Sulfate <=> Diphosphate + Adenylyl sulfate (R00529, EC 2.7.7.4). Catalysed by bifunctional enzyme CysN/CysC: cysC (QP939_48155); sulfate adenylyltransferase subunit 2: cysD (QP939_29940), cysD (QP939_48150).
(2) Adenylyl sulfate <=> 3'-Phosphoadenylyl sulfate. ATP + Adenylyl sulfate <=> ADP + 3'-Phosphoadenylyl sulfate (R00509, EC 2.7.1.25). Catalysed by bifunctional enzyme CysN/CysC: cysC.
(3) 3'-Phosphoadenylyl sulfate <=> Sulfite. Reaction R02021.
(4) Sulfite <=> Hydrogen sulfide. Reaction R00858 or R00859.

[Reaction sequence 29 (genes listed for only part of it)]
(1) Catechol <=> cis,cis-Muconate. Catechol + Oxygen <=> cis,cis-Muconate (R00817, EC 1.13.11.1). Catalysed by catechol 1,2-dioxygenase: catA (QP939_37730), catA (QP939_42560).
(2) cis,cis-Muconate <=> (S)-5-Oxo-2,5-dihydrofuran-2-acetate. Reaction R06989.
(3) (S)-5-Oxo-2,5-dihydrofuran-2-acetate <=> 2-Oxo-2,3-dihydrofuran-5-acetate. Reaction R06990.
(4) 2-Oxo-2,3-dihydrofuran-5-acetate <=> 3-Oxoadipate. 2-Oxo-2,3-dihydrofuran-5-acetate + H2O <=> 3-Oxoadipate (R02991, EC 3.1.1.24). Catalysed by 3-oxoadipate enol-lactonase: pcaD (QP939_01530), QP939_33640.

[Reaction sequence 30 (genes listed for only part of it)]
(1) D-Fructose 6-phosphate <=> D-Mannose 6-phosphate. D-Mannose 6-phosphate <=> D-Fructose 6-phosphate (R00772, EC 5.3.1.8). Catalysed by mannose-6-phosphate isomerase: manA (QP939_22510).
(2) D-Mannose 6-phosphate <=> D-Mannose 1-phosphate (R01818, EC 5.4.2.8). Catalysed by phosphomannomutase: QP939_22495.
(3) D-Mannose 1-phosphate <=> GDP-mannose. Reaction R00885.

[Reaction sequence 31 (genes listed for only part of it)]
(1) GTP <=> Formamidopyrimidine nucleoside triphosphate. GTP + H2O <=> Formamidopyrimidine nucleoside triphosphate (R00428, EC 3.5.4.16). Catalysed by GTP cyclohydrolase IA: folE (QP939_41865).
(2) Formamidopyrimidine nucleoside triphosphate <=> 2,5-Diaminopyrimidine nucleoside triphosphate. Formamidopyrimidine nucleoside triphosphate + H2O <=> 2,5-Diaminopyrimidine nucleoside triphosphate + Formate (R05046, EC 3.5.4.16). Catalysed by GTP cyclohydrolase IA: folE.
(3) 2,5-Diaminopyrimidine nucleoside triphosphate <=> 2,5-Diamino-6-(5'-triphosphoryl-3',4'-trihydroxy-2'-oxopentyl)-amino-4-oxopyrimidine (R05048, EC 3.5.4.16). Catalysed by GTP cyclohydrolase IA: folE.
(4) 2,5-Diamino-6-(5'-triphosphoryl-3',4'-trihydroxy-2'-oxopentyl)-amino-4-oxopyrimidine <=> 7,8-Dihydroneopterin 3'-triphosphate. 7,8-Dihydroneopterin 3'-triphosphate + H2O <=> 2,5-Diamino-6-(5'-triphosphoryl-3',4'-trihydroxy-2'-oxopentyl)-amino-4-oxopyrimidine (R04639, EC 3.5.4.16). Catalysed by GTP cyclohydrolase IA: folE.
(5) 7,8-Dihydroneopterin 3'-triphosphate <=> Dihydroneopterin phosphate. Reaction R04638.
(6) Dihydroneopterin phosphate <=> 7,8-Dihydroneopterin. Reaction R04621.
  Alternative to steps 5-6: 7,8-Dihydroneopterin 3'-triphosphate <=> 7,8-Dihydroneopterin. 7,8-Dihydroneopterin 3'-triphosphate + 3 H2O <=> 7,8-Dihydroneopterin + 3 Orthophosphate (R04620, EC 3.1.3.1). Catalysed by alkaline phosphatase D: QP939_43810.
(7) 7,8-Dihydroneopterin <=> 6-(Hydroxymethyl)-7,8-dihydropterin. 7,8-Dihydroneopterin <=> Glycolaldehyde + 6-(Hydroxymethyl)-7,8-dihydropterin (R03504, EC 4.1.2.25). Catalysed by 7,8-dihydroneopterin aldolase/epimerase/oxygenase: folB (QP939_17065).
(8) 6-(Hydroxymethyl)-7,8-dihydropterin <=> 6-Hydroxymethyl-7,8-dihydropterin diphosphate. ATP + 6-(Hydroxymethyl)-7,8-dihydropterin <=> AMP + 6-Hydroxymethyl-7,8-dihydropterin diphosphate (R03503, EC 2.7.6.3). Catalysed by 2-amino-4-hydroxy-6-hydroxymethyldihydropteridine diphosphokinase: folK (QP939_17070).
(9) From the product of step 7: 6-(Hydroxymethyl)-7,8-dihydropterin <=> Dihydropteroate. Reaction R03066.
(10) From the product of step 8: 6-Hydroxymethyl-7,8-dihydropterin diphosphate <=> Dihydropteroate. Reaction R03067.
(11) Dihydropteroate <=> Dihydrofolate. ATP + Dihydropteroate + L-Glutamate <=> ADP + Orthophosphate + Dihydrofolate (R02237, EC 6.3.2.12, 6.3.2.17). Catalysed by dihydrofolate synthase / folylpolyglutamate synthase: QP939_46850.
(12) Dihydrofolate <=> Tetrahydrofolate. Reaction R00936 or R00939.

[Reaction sequence 32 (genes listed for only part of it)]
(1) Acetyl-CoA + Oxaloacetate <=> Citrate. Reaction R00351 (QP939_18690, QP939_39650), as in step 1 of reaction sequence 11.
(2) Citrate <=> Isocitrate. Reaction R01325 (acnA), as in step 2 of reaction sequence 11. Then: Reaction R01900 (acnA), as in step 2 of reaction sequence 11. Alternatively: Reaction R01324 (acnA), as in step 2 of reaction sequence 11.
(3) Isocitrate <=> 2-Oxoglutarate. Reaction R01899 then R00268 or R00267 or R00709.
(4) 2-Oxoglutarate + Enzyme N6-(lipoyl)lysine => [Dihydrolipoyllysine-residue succinyltransferase] S-succinyldihydrolipoyllysine. Reaction R00621 then R03316 or R01700.
(5) [Dihydrolipoyllysine-residue succinyltransferase] S-succinyldihydrolipoyllysine => Succinyl-CoA + Enzyme N6-(dihydrolipoyl)lysine. Reaction R02570.
(6) Enzyme N6-(dihydrolipoyl)lysine <=> Enzyme N6-(lipoyl)lysine. Enzyme N6-(dihydrolipoyl)lysine + NAD+ <=> Enzyme N6-(lipoyl)lysine + NADH + H+ (R07618, EC 1.8.1.4). Catalysed by dihydrolipoyl dehydrogenase: lpdA (QP939_27415), lpdA (QP939_51665).
  Alternative to steps 4-5: 2-Oxoglutarate <=> Succinyl-CoA. 2 Reduced ferredoxin + Succinyl-CoA + CO2 + 2 H+ <=> 2 Oxidized ferredoxin + 2-Oxoglutarate + CoA (R01197, EC 1.2.7.11, 1.2.7.3). Catalysed by 2-oxoglutarate/2-oxoacid ferredoxin oxidoreductase subunit alpha: QP939_09700; 2-oxoglutarate/2-oxoacid ferredoxin oxidoreductase subunit beta: QP939_09705.
(7) Succinyl-CoA <=> Succinate. ATP + Succinate + CoA <=> ADP + Orthophosphate + Succinyl-CoA (R00405, EC 6.2.1.5). Catalysed by succinyl-CoA synthetase alpha subunit: sucD (QP939_08605), sucD (QP939_40760); succinyl-CoA synthetase beta subunit: sucC (QP939_08610), sucC (QP939_40755).
(8) Succinate <=> Fumarate. Quinone + Succinate <=> Hydroquinone + Fumarate (R02164, EC 1.3.5.1). Catalysed by succinate dehydrogenase flavoprotein subunit: sdhA (QP939_08330); succinate dehydrogenase cytochrome b subunit: sdhC (QP939_08320).
(9) Fumarate <=> (S)-Malate. Reaction R01082.
(10) (S)-Malate <=> Oxaloacetate. Reaction R00342 or R00361.

[Reaction sequence 33 (genes listed for only part of it)]
(1) CO2 + D-Ribulose 1,5-bisphosphate <=> 3-Phospho-D-glycerate. Reaction R00024.
(2) 3-Phospho-D-glycerate <=> 3-Phospho-D-glyceroyl phosphate. Reaction R01512.
(3) 3-Phospho-D-glyceroyl phosphate <=> D-Glyceraldehyde 3-phosphate. Reaction R01061 (gap), as in step 6 of reaction sequence 4.
(4) D-Glyceraldehyde 3-phosphate <=> Glycerone phosphate. Reaction R01015 (tpiA), as in step 5 of reaction sequence 4.
(5) D-Glyceraldehyde 3-phosphate + Glycerone phosphate <=> D-Fructose 1,6-bisphosphate. Reaction R01068 (fbaA, QP939_33980), as in step 4 of reaction sequence 4.
(6) D-Fructose 1,6-bisphosphate <=> D-Fructose 6-phosphate. D-Fructose 1,6-bisphosphate + H2O <=> D-Fructose 6-phosphate + Orthophosphate (R00762, EC 3.1.3.11). Catalysed by fructose-1,6-bisphosphatase II: glpX (QP939_04935), glpX (QP939_22270).
(7) D-Fructose 6-phosphate + D-Glyceraldehyde 3-phosphate <=> D-Erythrose 4-phosphate + D-Xylulose 5-phosphate. Reaction R01067.
(8) D-Erythrose 4-phosphate + Glycerone phosphate <=> Sedoheptulose 1,7-bisphosphate. Sedoheptulose 1,7-bisphosphate <=> Glycerone phosphate + D-Erythrose 4-phosphate (R01829, EC 4.1.2.13). Catalysed by fructose-bisphosphate aldolase, class II: fbaA; fructose-bisphosphate aldolase, class I: QP939_33980.
(9) From the product of step 7: D-Erythrose 4-phosphate + D-Fructose 6-phosphate <=> Sedoheptulose 7-phosphate + D-Glyceraldehyde 3-phosphate. Reaction R08575 (tal), as in step 2 of reaction sequence 20.
(10) From the product of step 8: Sedoheptulose 1,7-bisphosphate <=> Sedoheptulose 7-phosphate. Reaction R01845.
(11) Sedoheptulose 7-phosphate + D-Glyceraldehyde 3-phosphate <=> D-Ribose 5-phosphate + D-Xylulose 5-phosphate. Reaction R01641.
(12) D-Ribose 5-phosphate <=> D-Ribulose 5-phosphate. Reaction R01056 (QP939_28135), as in step 5 of reaction sequence 20.
(13) From the product of step 11: D-Xylulose 5-phosphate <=> D-Ribulose 5-phosphate. Reaction R01529 (rpe), as in step 4 of reaction sequence 20.
(14) D-Ribulose 5-phosphate <=> D-Ribulose 1,5-bisphosphate. Reaction R01523.

[Reaction sequence 34 (genes listed for only part of it)]
(1) Phenylacetic acid <=> Phenylacetyl-CoA. ATP + Phenylacetic acid + CoA <=> AMP + Diphosphate + Phenylacetyl-CoA (R02539, EC 6.2.1.30). Catalysed by phenylacetate-CoA ligase: paaK (QP939_03085), paaK (QP939_42645).
(2) Phenylacetyl-CoA <=> 2-(1,2-Epoxy-1,2-dihydrophenyl)acetyl-CoA. Phenylacetyl-CoA + Oxygen + NADPH + H+ <=> 2-(1,2-Epoxy-1,2-dihydrophenyl)acetyl-CoA + H2O + NADP+ (R09838, EC 1.14.13.149). Catalysed by ring-1,2-phenylacetyl-CoA epoxidase subunit PaaA: paaA (QP939_03070); ring-1,2-phenylacetyl-CoA epoxidase subunit PaaB: paaB (QP939_03065); ring-1,2-phenylacetyl-CoA epoxidase subunit PaaC: paaC (QP939_03060); ring-1,2-phenylacetyl-CoA epoxidase subunit PaaD: paaD (QP939_03055); ring-1,2-phenylacetyl-CoA epoxidase subunit PaaE: paaE (QP939_03050).
(3) 2-(1,2-Epoxy-1,2-dihydrophenyl)acetyl-CoA <=> 2-Oxepin-2(3H)-ylideneacetyl-CoA (R09837, EC 5.3.3.18). Catalysed by 2-(1,2-epoxy-1,2-dihydrophenyl)acetyl-CoA isomerase: QP939_18955.
(4) 2-Oxepin-2(3H)-ylideneacetyl-CoA <=> 3-Oxo-5,6-dehydrosuberyl-CoA semialdehyde. 2-Oxepin-2(3H)-ylideneacetyl-CoA + H2O <=> 3-Oxo-5,6-dehydrosuberyl-CoA semialdehyde (R09836, EC 3.3.2.12). Catalysed by oxepin-CoA hydrolase / 3-oxo-5,6-dehydrosuberyl-CoA semialdehyde dehydrogenase: paaZ (QP939_03075).
(5) 3-Oxo-5,6-dehydrosuberyl-CoA semialdehyde <=> 3-Oxo-5,6-dehydrosuberyl-CoA. 3-Oxo-5,6-dehydrosuberyl-CoA semialdehyde + NADP+ + H2O <=> 3-Oxo-5,6-dehydrosuberyl-CoA + NADPH + H+ (R09820, EC 1.2.1.91). Catalysed by oxepin-CoA hydrolase / 3-oxo-5,6-dehydrosuberyl-CoA semialdehyde dehydrogenase: paaZ.
(6) 3-Oxo-5,6-dehydrosuberyl-CoA <=> 5-Carboxy-2-pentenoyl-CoA. 3-Oxo-5,6-dehydrosuberyl-CoA + CoA <=> 5-Carboxy-2-pentenoyl-CoA + Acetyl-CoA (R09839, EC 2.3.1.223). Catalysed by 2-(1,2-epoxy-1,2-dihydrophenyl)acetyl-CoA isomerase: QP939_18955.
(7) 5-Carboxy-2-pentenoyl-CoA <=> (3S)-3-Hydroxyadipyl-CoA. 5-Carboxy-2-pentenoyl-CoA + H2O <=> (3S)-3-Hydroxyadipyl-CoA (R06942, EC 4.2.1.17). Catalysed by 3-hydroxyacyl-CoA dehydrogenase / enoyl-CoA hydratase / 3-hydroxybutyryl-CoA epimerase: QP939_23170.
(8) (3S)-3-Hydroxyadipyl-CoA <=> 3-Oxoadipyl-CoA. (3S)-3-Hydroxyadipyl-CoA + NAD+ <=> 3-Oxoadipyl-CoA + NADH + H+ (R06941, EC 1.1.1.35). Catalysed by 3-hydroxyacyl-CoA dehydrogenase / enoyl-CoA hydratase / 3-hydroxybutyryl-CoA epimerase: QP939_23170.
(9) 3-Oxoadipyl-CoA <=> Succinyl-CoA. Reaction R00829.

[Reaction sequence 35 (genes listed for only part of it)]
(1) Phosphoenolpyruvate + D-Erythrose 4-phosphate <=> 2-Dehydro-3-deoxy-D-arabino-heptonate 7-phosphate. Phosphoenolpyruvate + D-Erythrose 4-phosphate + H2O <=> 2-Dehydro-3-deoxy-D-arabino-heptonate 7-phosphate + Orthophosphate (R01826, EC 2.5.1.54). Catalysed by 3-deoxy-7-phosphoheptulonate synthase: QP939_50155.
(2) 2-Dehydro-3-deoxy-D-arabino-heptonate 7-phosphate <=> 3-Dehydroquinate. 2-Dehydro-3-deoxy-D-arabino-heptonate 7-phosphate <=> 3-Dehydroquinate + Orthophosphate (R03083, EC 4.2.3.4). Catalysed by 3-dehydroquinate synthase: aroB (QP939_48680).
(3) 3-Dehydroquinate <=> 3-Dehydroshikimate. 3-Dehydroquinate <=> 3-Dehydroshikimate + H2O (R03084, EC 4.2.1.10). Catalysed by 3-dehydroquinate dehydratase II: aroQ (QP939_48675).
(4) 3-Dehydroshikimate <=> Shikimate. Reaction R02413.
(5) Shikimate <=> Shikimate 3-phosphate. Reaction R02412.
(6) Shikimate 3-phosphate <=> 5-O-(1-Carboxyvinyl)-3-phosphoshikimate. Phosphoenolpyruvate + Shikimate 3-phosphate <=> Orthophosphate + 5-O-(1-Carboxyvinyl)-3-phosphoshikimate (R03460, EC 2.5.1.19). Catalysed by 3-phosphoshikimate 1-carboxyvinyltransferase: aroA (QP939_23765).
(7) 5-O-(1-Carboxyvinyl)-3-phosphoshikimate <=> Chorismate. 5-O-(1-Carboxyvinyl)-3-phosphoshikimate <=> Chorismate + Orthophosphate (R01714, EC 4.2.3.5). Catalysed by chorismate synthase: aroC (QP939_48690).

[Reaction sequence 36 (genes listed for only part of it)]
(1) Acetyl-CoA + Oxaloacetate <=> Citrate. Reaction R00351 (QP939_18690, QP939_39650), as in step 1 of reaction sequence 11.
(2) Citrate <=> cis-Aconitate. Reaction R01325 (acnA), as in step 2 of reaction sequence 11.
(3) cis-Aconitate <=> Isocitrate. Reaction R01900 (acnA), as in step 2 of reaction sequence 11.
(4) Isocitrate <=> Glyoxylate. Isocitrate <=> Succinate + Glyoxylate (R00479, EC 4.1.3.1). Catalysed by isocitrate/methylisocitrate lyase: aceA (QP939_02650).
(5) Acetyl-CoA + Glyoxylate <=> (S)-Malate. (S)-Malate + CoA <=> Acetyl-CoA + H2O + Glyoxylate (R00472, EC 2.3.3.9). Catalysed by malate synthase: aceB (QP939_01260), aceB (QP939_02645).
(6) (S)-Malate <=> Oxaloacetate. Reaction R00342.

[Reaction sequence 37 (genes listed for only part of it)]
(1) D-Glucose 1-phosphate <=> ADP-glucose. ATP + D-Glucose 1-phosphate <=> Diphosphate + ADP-glucose (R00948, EC 2.7.7.27). Catalysed by glucose-1-phosphate adenylyltransferase: glgC (QP939_41425).
(2) ADP-glucose <=> Amylose. Reaction R02421.
(3) Amylose <=> Starch (R02110, EC 2.4.1.18). Catalysed by 1,4-alpha-glucan branching enzyme: glgB (QP939_49370).
(4) Starch <=> Maltodextrin. Starch + n H2O <=> (n+1) Maltodextrin (R11261, EC 3.2.1.68). Catalysed by isoamylase: glgX (QP939_49390), glgX (QP939_49405).
(5) Maltodextrin <=> 1-alpha-D-[(1->4)-alpha-D-Glucosyl](n-1)-alpha-D-glucopyranoside (R01824, EC 5.4.99.15). Catalysed by (1->4)-alpha-D-glucan 1-alpha-D-glucosylmutase: treY (QP939_49400).
(6) 1-alpha-D-[(1->4)-alpha-D-Glucosyl](n-1)-alpha-D-glucopyranoside <=> alpha,alpha-Trehalose. 1-alpha-D-[(1->4)-alpha-D-Glucosyl](n-1)-alpha-D-glucopyranoside + H2O <=> alpha,alpha-Trehalose + Maltodextrin (R11256, EC 3.2.1.141). Catalysed by maltooligosyltrehalose trehalohydrolase: treZ (QP939_49395).

[Reaction sequence 38 (genes listed for only part of it)]
(1) L-Glutamyl-tRNA(Glu) <=> (S)-4-Amino-5-oxopentanoate. Reaction R04109.
(2) (S)-4-Amino-5-oxopentanoate <=> 5-Aminolevulinate. Reaction R02272.
(3) 5-Aminolevulinate <=> Porphobilinogen. Reaction R00036 (hemB), as in step 4 of reaction sequence 6.
(4) Porphobilinogen <=> Hydroxymethylbilane. Reaction R00084 (hemC), as in step 5 of reaction sequence 6.
(5) Hydroxymethylbilane <=> Uroporphyrinogen III. Reaction R03165.
(6) Uroporphyrinogen III <=> Precorrin 2. 2 S-Adenosyl-L-methionine + Uroporphyrinogen III <=> 2 S-Adenosyl-L-homocysteine + Precorrin 2 (R03194, EC 2.1.1.107). Catalysed by uroporphyrin-III C-methyltransferase / precorrin-2 dehydrogenase / sirohydrochlorin ferrochelatase: cobA (QP939_38925).
(7) Precorrin 2 <=> Sirohydrochlorin. Precorrin 2 + NAD+ <=> Sirohydrochlorin + NADH + H+ (R03947, EC 1.3.1.76). Catalysed by uroporphyrin-III C-methyltransferase / precorrin-2 dehydrogenase / sirohydrochlorin ferrochelatase: cobA.
(8) Sirohydrochlorin <=> Siroheme. Siroheme + 2 H+ <=> Fe2+ + Sirohydrochlorin (R02864, EC 4.99.1.4). Catalysed by uroporphyrin-III C-methyltransferase / precorrin-2 dehydrogenase / sirohydrochlorin ferrochelatase: cobA.

[Reaction sequence 39 (genes listed for only part of it)]
(1) Sulfur-carrier protein <=> Adenylyl-[sulfur-carrier protein]. Reaction R07459.
(2) Adenylyl-[sulfur-carrier protein] <=> Thiocarboxy-[sulfur-carrier protein]. Reaction R07461.
(3) New starting compound: Glycine <=> Iminoglycine. Glycine + Oxygen <=> Iminoglycine + Hydrogen peroxide (R07463, EC 1.4.3.19). Catalysed by glycine oxidase: thiO (QP939_18000).
(4) 1-Deoxy-D-xylulose 5-phosphate + Iminoglycine + Thiocarboxy-[sulfur-carrier protein] <=> 2-[(2R,5Z)-2-Carboxy-4-methylthiazol-5(2H)-ylidene]ethyl phosphate. Reaction R10247.
(5) 2-[(2R,5Z)-2-Carboxy-4-methylthiazol-5(2H)-ylidene]ethyl phosphate <=> 2-(2-Carboxy-4-methylthiazol-5-yl)ethyl phosphate. Reaction R09977.
(6) New starting compound: Aminoimidazole ribotide <=> 4-Amino-2-methyl-5-(phosphooxymethyl)pyrimidine. Aminoimidazole ribotide + S-Adenosyl-L-methionine <=> 4-Amino-2-methyl-5-(phosphooxymethyl)pyrimidine + 5'-Deoxyadenosine + L-Methionine + Formate + CO (R03472, EC 4.1.99.17). Catalysed by phosphomethylpyrimidine synthase: thiC (QP939_18040).
(7) 4-Amino-2-methyl-5-(phosphooxymethyl)pyrimidine <=> 4-Amino-5-hydroxymethyl-2-methylpyrimidine diphosphate. ATP + 4-Amino-2-methyl-5-(phosphooxymethyl)pyrimidine <=> ADP + 4-Amino-5-hydroxymethyl-2-methylpyrimidine diphosphate (R04509, EC 2.7.4.7). Catalysed by hydroxymethylpyrimidine/phosphomethylpyrimidine kinase: thiD (QP939_18035).
(8) 4-Amino-5-hydroxymethyl-2-methylpyrimidine diphosphate + 2-(2-Carboxy-4-methylthiazol-5-yl)ethyl phosphate <=> Thiamin monophosphate. 4-Amino-5-hydroxymethyl-2-methylpyrimidine diphosphate + 2-(2-Carboxy-4-methylthiazol-5-yl)ethyl phosphate <=> Thiamin monophosphate + Diphosphate + CO2 (R10712, EC 2.5.1.3). Catalysed by thiamine-phosphate pyrophosphorylase: thiE (QP939_17995).
(9) Thiamin monophosphate <=> Thiamin diphosphate. ATP + Thiamin monophosphate <=> ADP + Thiamin diphosphate (R00617, EC 2.7.4.16). Catalysed by thiamine-monophosphate kinase: QP939_02135.

[Reaction sequence 40 (genes listed for only part of it)]
(1) IMP <=> Xanthosine 5'-phosphate. Reaction R01130.
(2) Xanthosine 5'-phosphate <=> GMP. ATP + Xanthosine 5'-phosphate + Ammonia <=> AMP + Diphosphate + GMP (R01230, EC 6.3.5.2). Catalysed by GMP synthase (glutamine-hydrolysing): guaA (QP939_08700). Alternatively: ATP + Xanthosine 5'-phosphate + L-Glutamine + H2O <=> AMP + Diphosphate + GMP + L-Glutamate (R01231, EC 6.3.5.2). Catalysed by GMP synthase (glutamine-hydrolysing): guaA.
(3) GMP <=> GDP. ATP + GMP <=> ADP + GDP (R00332, EC 2.7.4.8). Catalysed by guanylate kinase: gmk (QP939_48595).
(4) GDP <=> GTP. ATP + GDP <=> ADP + GTP (R00330, EC 2.7.4.6). Catalysed by nucleoside-diphosphate kinase: ndk.

[Reaction sequence 41 (genes listed for only part of it)]
(1) UMP <=> UDP. Reaction R00158.
(2) UDP <=> UTP. ATP + UDP <=> ADP + UTP (R00156, EC 2.7.4.6). Catalysed by nucleoside-diphosphate kinase: ndk.
(3) UTP <=> CTP. ATP + UTP + Ammonia <=> ADP + Orthophosphate + CTP (R00571, EC 6.3.4.2). Catalysed by CTP synthase: QP939_32710. Alternatively: ATP + UTP + L-Glutamine + H2O <=> ADP + Orthophosphate + CTP + L-Glutamate (R00573, EC 6.3.4.2). Catalysed by CTP synthase: QP939_32710.
(4) CTP <=> CDP. ATP + CDP <=> ADP + CTP (R00570, EC 2.7.4.6). Catalysed by nucleoside-diphosphate kinase: ndk.

[Reaction sequence 42 (genes listed for only part of it)]
(1) ADP <=> dADP. Reaction R02017.
(2) dADP <=> dATP. ATP + dADP <=> ADP + dATP (R01137, EC 2.7.4.6). Catalysed by nucleoside-diphosphate kinase: ndk.
(3) New starting compound: GDP <=> dGDP. Reaction R02019.
(4) dGDP <=> dGTP. ATP + dGDP <=> ADP + dGTP (R01857, EC 2.7.4.6). Catalysed by nucleoside-diphosphate kinase: ndk.
(5) New starting compound: CDP <=> dCDP. Reaction R02024.
(6) dCDP <=> dCTP. ATP + dCDP <=> ADP + dCTP (R02326, EC 2.7.4.6). Catalysed by nucleoside-diphosphate kinase: ndk.
(7) New starting compound: UDP <=> dUDP. Reaction R02018.
(8) dUDP <=> dUTP. Reaction R02331 (ndk), as in step 2 of reaction sequence 10.

[Reaction sequence 43 (genes listed for only part of it)]
(1) Benzoate <=> (1R,6S)-1,6-Dihydroxycyclohexa-2,4-diene-1-carboxylate. Benzoate + NADH + H+ + Oxygen <=> (1R,6S)-1,6-Dihydroxycyclohexa-2,4-diene-1-carboxylate + NAD+ (R05621, EC 1.14.12.10). Catalysed by benzoate/toluate 1,2-dioxygenase subunit alpha: benA (QP939_42575); benzoate/toluate 1,2-dioxygenase subunit beta: benB (QP939_42580); benzoate/toluate 1,2-dioxygenase reductase component: benC (QP939_42585).
(2) (1R,6S)-1,6-Dihydroxycyclohexa-2,4-diene-1-carboxylate <=> Catechol. Reaction R00813.
(3) New starting compound: Toluate <=> cis-1,2-Dihydroxy-4-methylcyclohexa-3,5-diene-1-carboxylate. Toluate + Oxygen + NADH + H+ <=> cis-1,2-Dihydroxy-4-methylcyclohexa-3,5-diene-1-carboxylate + NAD+ (R05290, EC 1.14.12.-). Catalysed by benzoate/toluate 1,2-dioxygenase subunit alpha: benA; benzoate/toluate 1,2-dioxygenase subunit beta: benB; benzoate/toluate 1,2-dioxygenase reductase component: benC.
(4) cis-1,2-Dihydroxy-4-methylcyclohexa-3,5-diene-1-carboxylate <=> 4-Methylcatechol. Reaction R05292.
(5) New starting compound: o-Toluate <=> 1,2-Dihydroxy-6-methylcyclohexa-3,5-dienecarboxylate. o-Toluate + Oxygen + NADH + H+ <=> 1,2-Dihydroxy-6-methylcyclohexa-3,5-dienecarboxylate + NAD+ (R05428, EC 1.14.12.-). Catalysed by benzoate/toluate 1,2-dioxygenase subunit alpha: benA; benzoate/toluate 1,2-dioxygenase subunit beta: benB; benzoate/toluate 1,2-dioxygenase reductase component: benC.
(6) 1,2-Dihydroxy-6-methylcyclohexa-3,5-dienecarboxylate <=> 2,3-Dihydroxytoluene. Reaction R05314.
(7) New starting compound: m-Methylbenzoate <=> 1,6-Dihydroxy-5-methylcyclohexa-2,4-dienecarboxylate. m-Methylbenzoate + NADH + Oxygen + H+ <=> 1,6-Dihydroxy-5-methylcyclohexa-2,4-dienecarboxylate + NAD+ (R05665, EC 1.14.12.-). Catalysed by benzoate/toluate 1,2-dioxygenase subunit alpha: benA; benzoate/toluate 1,2-dioxygenase subunit beta: benB; benzoate/toluate 1,2-dioxygenase reductase component: benC.
(8) 1,6-Dihydroxy-5-methylcyclohexa-2,4-dienecarboxylate <=> 2,3-Dihydroxytoluene. Reaction R05309.

[Reaction sequence 44 (genes listed for only part of it)]
(1) L-Aspartate <=> Iminoaspartate. Reaction R00481 or R07410 or R07407.
(2) Iminoaspartate <=> Quinolinate. Quinolinate + 2 H2O + Orthophosphate <=> Iminoaspartate + Glycerone phosphate (R04292, EC 2.5.1.72). Catalysed by quinolinate synthase: nadA (QP939_51380).
(3) Quinolinate <=> Nicotinate D-ribonucleotide. Nicotinate D-ribonucleotide + Diphosphate + CO2 <=> Quinolinate + 5-Phospho-alpha-D-ribose 1-diphosphate (R03348, EC 2.4.2.19). Catalysed by nicotinate-nucleotide pyrophosphorylase (carboxylating): nadC (QP939_51370).
(4) Nicotinate D-ribonucleotide <=> Deamino-NAD+. ATP + Nicotinate D-ribonucleotide <=> Diphosphate + Deamino-NAD+ (R03005, EC 2.7.7.18). Catalysed by nicotinate-nucleotide adenylyltransferase: nadD (QP939_29765).
(5) Deamino-NAD+ <=> NAD+. Reaction R00189 or R00257.

Name of this pathway: Metabolic pathways - Amycolatopsis nalaikhensis
KEGG pathway anw01100
